One subsystem of Path2Models BMID000000140499, a genome-scale metabolic model of Bacillus cereus (strain AH820): 2 reactions and 1 gene.
The model assigns no subsystems; reactions are grouped by the KEGG pathway of their KEGG reaction, so a group may be only a fragment of its pathway. Arrows are two-way because the pipeline did not curate directions.

1. vestitone:NADP+ oxidoreductase, EC 1.3.1.45
   H(+) + 2'-Hydroformononetin + NADPH ⇌ vestitone + NADP(+)  (intracellular)
   Genes: BCAH820_3063

2. (+)-sophorol:NADP+ oxidoreductase, EC 1.3.1.45
   H(+) + H(+) + NADPH + 2'-hydroxypseudobaptigenin ⇌ NADP(+) + (+)-Sophorol  (intracellular)
   Genes: BCAH820_3063

Subsystem: Isoflavonoid biosynthesis